One subsystem of AGORA2 Escherichia coli KTE112, a genome-scale metabolic model of Escherichia coli KTE112, version 2.01: 13 reactions and 12 genes.

1. ATP:Pantothenate 4-Phosphotransferase, EC 2.7.1.33
   ATP + pantetheine <=> ADP + H+ + Pantetheine 4-phosphate  (cytosol)
   Genes: 1169376.3.4553_7.peg

2. Phosphopantetheine Adenylyltransferase (Ec 2.7.7.3)
   ATP + H+ + Pantetheine 4-phosphate => Dephospho-CoA + Diphosphate  (cytosol)
   Genes: 1169376.3.4187_15.peg

3. Dephospho Coenzyme A Kinase, EC 2.7.1.24
   ATP + Dephospho-CoA => ADP + CoA + H+  (cytosol)
   Genes: 1169376.3.140_12.peg

4. 2 dehydropantoate formaldehyde lyase 3 methyl 2 oxobutanoate forming
   2-Dehydropantoate <=> 3-methyl-2-oxobutanoate + formaldehyde  (cytosol)
   Genes: WIC_RS03140

5. 3-methyl-2-oxobutanoate hydroxymethyltransferase, EC 2.1.2.11
   3-methyl-2-oxobutanoate + H2O + 5,10-Methylenetetrahydrofolate => 2-Dehydropantoate + 5,6,7,8-Tetrahydrofolate  (cytosol)
   Genes: 1169376.3.172.peg

6. 2-dehydropantoate 2-reductase, EC 1.1.1.169
   2-Dehydropantoate + H+ + NADPH => NADP+ + (R)-Pantoate  (cytosol)
   Genes: 1169376.3.495.peg

7. pantothenate synthase, EC 6.3.2.1
   beta-alanine + ATP + (R)-Pantoate => AMP + H+ + (R)-Pantothenate + Diphosphate  (cytosol)
   Genes: 1169376.3.171.peg

8. Pantothenate Kinase, EC 2.7.1.33
   ATP + (R)-Pantothenate => D-4-Phosphopantothenate + ADP + H+  (cytosol)
   Genes: 1169376.3.4553_7.peg

9. Phosphopantothenate-Cysteine Ligase, EC 6.3.2.-, 6.3.2.5
   D-4-Phosphopantothenate + ATP + L-cysteine => N-((R)-4-Phosphopantothenoyl)-L-cysteine + AMP + H+ + Diphosphate  (cytosol)
   Genes: WIC_RS05005

10. Phosphopantothenoylcysteine Decarboxylase, EC 4.1.1.36
   N-((R)-4-Phosphopantothenoyl)-L-cysteine + H+ => CO2 + Pantetheine 4-phosphate  (cytosol)
   Genes: 1169376.3.4192.peg

11. (R)-4-Phosphopantothenate:L-Cysteine Ligase Ec:6.3.2.5
   D-4-Phosphopantothenate + CTP + L-cysteine => N-((R)-4-Phosphopantothenoyl)-L-cysteine + CMP + H+ + Diphosphate  (cytosol)
   Genes: 1169376.3.4192.peg

12. acyl-carrier protein synthase, EC 2.7.8.7
   apoprotein + CoA => acyl carrier protein + H+ + adenosine 3,5-bismonophosphate(4-)  (cytosol)
   Genes: WIC_RS10565 or WIC_RS19165

13. [acyl-carrier-protein] phosphodiesterase, EC 3.1.4.14
   acyl carrier protein + H2O => apoprotein + H+ + Pantetheine 4-phosphate  (cytosol)
   Genes: WIC_RS22475

Subsystem: CoA synthesis